Glycerophospholipid metabolism in Cutibacterium avidum 44067
Subsystem of EMBL GEMs Cutibacterium avidum 44067, a genome-scale metabolic model of Cutibacterium avidum 44067. It holds 63 reactions and 11 genes.
The model file names no subsystems; reactions are grouped by the subsystem or pathway that their identifiers have in BiGG, VMH, KEGG or MetaCyc, so a group may be only a fragment of its pathway.

1. 2-acyl-glycerophospho-ethanolamine acyltransferase (n-C12:0)
   2-Acyl-sn-glycero-3-phosphoethanolamine (n-C12:0) + ATP + Dodecanoate (n-C12:0) => AMP + Phosphatidylethanolamine (didodecanoyl, n-C12:0) + Diphosphate  (cytosol)

2. 2-acyl-glycerophospho-ethanolamine acyltransferase (n-C14:0)
   2-Acyl-sn-glycero-3-phosphoethanolamine (n-C14:0) + ATP + Tetradecanoate (n-C14:0) => AMP + Phosphatidylethanolamine (ditetradecanoyl, n-C14:0) + Diphosphate  (cytosol)

3. 2-acyl-glycerophospho-ethanolamine acyltransferase (n-C14:1)
   2-Acyl-sn-glycero-3-phosphoethanolamine (n-C14:1) + ATP + Tetradecenoate (n-C14:1) => AMP + Phosphatidylethanolamine (ditetradec-7-enoyl, n-C14:1) + Diphosphate  (cytosol)

4. 2-acyl-glycerophospho-ethanolamine acyltransferase (n-C16:1)
   2-Acyl-sn-glycero-3-phosphoethanolamine (n-C16:1) + ATP + Hexadecenoate (n-C16:1) => AMP + Phosphatidylethanolamine (dihexadec-9enoyl, n-C16:1) + Diphosphate  (cytosol)

5. 2-acyl-glycerophospho-glycerol acyltransferase (n-C14:0)
   2-Acyl-sn-glycero-3-phosphoglycerol (n-C14:0) + ATP + Tetradecanoate (n-C14:0) => AMP + Phosphatidylglycerol (ditetradecanoyl, n-C14:0) + Diphosphate  (cytosol)

6. 2-acyl-glycerophospho-glycerol acyltransferase (n-C14:1)
   2-Acyl-sn-glycero-3-phosphoglycerol (n-C14:1) + ATP + Tetradecenoate (n-C14:1) => AMP + Phosphatidylglycerol (ditetradec-7-enoyl, n-C14:1) + Diphosphate  (cytosol)

7. 2-acyl-glycerophospho-glycerol acyltransferase (n-C18:1)
   2-Acyl-sn-glycero-3-phosphoglycerol (n-C18:1) + ATP + Octadecenoate (n-C18:1) => AMP + Phosphatidylglycerol (dioctadec-11-enoyl, n-C18:1) + Diphosphate  (cytosol)

8. Diacylglycerol kinase (n-C12:0)
   1,2-Diacyl-sn-glycerol (didodecanoyl, n-C12:0) + ATP => ADP + H+ + 1,2-didodecanoyl-sn-glycerol 3-phosphate  (cytosol)

9. CDP-diacylglycerol synthetase (n-C12:0), EC 2.7.7.41
   CTP + H+ + 1,2-didodecanoyl-sn-glycerol 3-phosphate => CDP-1,2-didodecanoylglycerol + Diphosphate  (cytosol)

10. Phosphatidylglycerol synthase (n-C12:0), EC 2.7.8.5
   CDP-1,2-didodecanoylglycerol + Glycerol 3-phosphate => CMP + H+ + Phosphatidylglycerophosphate (didodecanoyl, n-C12:0)  (cytosol)

11. Phosphatidylglycerol phosphate phosphatase (n-C14:0), EC 3.1.3.27
   H2O + Phosphatidylglycerophosphate (didodecanoyl, n-C12:0) => Phosphatidylglycerol (didodecanoyl, n-C12:0) + Phosphate  (cytosol)

12. Diacylglycerol kinase (n-C16:0), EC 2.7.1.107
   1,2-Diacyl-sn-glycerol (dihexadecanoyl, n-C16:0) + ATP => ADP + H+ + 1,2-dihexadecanoyl-sn-glycerol 3-phosphate  (cytosol)

13. CDP-diacylglycerol synthetase (n-C16:0), EC 2.7.7.41
   CTP + H+ + 1,2-dihexadecanoyl-sn-glycerol 3-phosphate => CDP-1,2-dihexadecanoylglycerol + Diphosphate  (cytosol)
   Genes: PALO_RS03425 [WP_004808707_1]

14. CDPPT160
   CDP-1,2-dihexadecanoylglycerol + Myo-Inositol => CMP + H+ + Phosphatidyl 1D myo inositol  (cytosol)
   Genes: pgsA [WP_023032665_1]

15. Phosphatidylglycerol synthase (n-C16:0), EC 2.7.8.5
   CDP-1,2-dihexadecanoylglycerol + Glycerol 3-phosphate => CMP + H+ + Phosphatidylglycerophosphate (dihexadecanoyl, n-C16:0)  (cytosol)
   Genes: pgsA [WP_004811587_1] or clsA [WP_015582767_1]

16. Phosphatidylglycerol phosphate phosphatase (n-C16:0), EC 3.1.3.27
   H2O + Phosphatidylglycerophosphate (dihexadecanoyl, n-C16:0) => Phosphatidylglycerol (dihexadecanoyl, n-C16:0) + Phosphate  (cytosol)

17. Phosphatidylserine syntase (n-C16:0), EC 2.7.8.8
   CDP-1,2-dihexadecanoylglycerol + L-Serine => CMP + H+ + Phosphatidylserine (dihexadecanoyl, n-C16:0)  (cytosol)

18. Phosphatidylserine decarboxylase (n-C16:0), EC 4.1.1.65
   H+ + Phosphatidylserine (dihexadecanoyl, n-C16:0) => CO2 + Phosphatidylethanolamine (dihexadecanoyl, n-C16:0)  (cytosol)

19. Lysophospholipase L2 (2-acylglycerophosphoethanolamine, n-C16:0), EC 3.1.1.5
   2-Acyl-sn-glycero-3-phosphoethanolamine (n-C16:0) + H2O => Sn-Glycero-3-phosphoethanolamine + H+ + Hexadecanoate (n-C16:0)  (cytosol)
   Genes: WP_080634295.1

20. Glycerophosphodiester phosphodiesterase (Glycerophosphoethanolamine), EC 3.1.4.46
   Sn-Glycero-3-phosphoethanolamine + H2O => Ethanolamine + Glycerol 3-phosphate + H+  (cytosol)
   Genes: WP_015582652.1 or PALO_RS11370 [WP_015583659_1]

21. Glycerol-3-phosphate acyltransferase (C12:0), EC 2.3.1.15
   Dodecanoyl-ACP (n-C12:0ACP) + Glycerol 3-phosphate => 1-dodecanoyl-sn-glycerol 3-phosphate + Acyl carrier protein  (cytosol)

22. 1-tetradecanoyl-sn-glycerol 3-phosphate O-acyltransferase (n-C12:0), EC 2.3.1.51
   1-dodecanoyl-sn-glycerol 3-phosphate + Dodecanoyl-ACP (n-C12:0ACP) => Acyl carrier protein + 1,2-didodecanoyl-sn-glycerol 3-phosphate  (cytosol)
   Genes: PALO_RS03620 [WP_015582455_1]

23. Glycerol-3-phosphate acyltransferase (C16:0), EC 2.3.1.15
   Glycerol 3-phosphate + Palmitoyl-ACP (n-C16:0ACP) => 1-hexadecanoyl-sn-glycerol 3-phosphate + Acyl carrier protein  (cytosol)

24. 1-hexadecanoyl-sn-glycerol 3-phosphate O-acyltransferase (n-C16:0), EC 2.3.1.51
   1-hexadecanoyl-sn-glycerol 3-phosphate + Palmitoyl-ACP (n-C16:0ACP) => Acyl carrier protein + 1,2-dihexadecanoyl-sn-glycerol 3-phosphate  (cytosol)
   Genes: PALO_RS03620 [WP_015582455_1] or WP_015582558.1 or PALO_RS07240 [WP_015583024_1]

25. Glycerol-3-phosphate acyltransferase (C16:1), EC 2.3.1.15
   Glycerol 3-phosphate + Cis-hexadec-9-enoyl-[acyl-carrier protein] (n-C16:1) => 1-hexadec-9-enoyl-sn-glycerol 3-phosphate + Acyl carrier protein  (cytosol)

26. 1-hexadec-7-enoyl-sn-glycerol 3-phosphate O-acyltransferase (n-C16:1), EC 2.3.1.51
   1-hexadec-9-enoyl-sn-glycerol 3-phosphate + Cis-hexadec-9-enoyl-[acyl-carrier protein] (n-C16:1) => Acyl carrier protein + 1,2-dihexadec-9-enoyl-sn-glycerol 3-phosphate  (cytosol)
   Genes: PALO_RS03620 [WP_015582455_1] or WP_015582558.1

27. Glycerol-3-phosphate acyltransferase (C18:0), EC 2.3.1.15
   Glycerol 3-phosphate + Octadecanoyl-ACP (n-C18:0ACP) => 1-octadecanoyl-sn-glycerol 3-phosphate + Acyl carrier protein  (cytosol)

28. 1-octadecanoyl-sn-glycerol 3-phosphate O-acyltransferase (n-C18:0), EC 2.3.1.51
   1-octadecanoyl-sn-glycerol 3-phosphate + Octadecanoyl-ACP (n-C18:0ACP) => Acyl carrier protein + 1,2-dioctadecanoyl-sn-glycerol 3-phosphate  (cytosol)
   Genes: PALO_RS03620 [WP_015582455_1] or WP_015582558.1

29. CDP-diacylglycerol synthetase (n-C18:0), EC 2.7.7.41
   CTP + H+ + 1,2-dioctadecanoyl-sn-glycerol 3-phosphate => CDP-1,2-dioctadecanoylglycerol + Diphosphate  (cytosol)

30. Phosphatidylglycerol synthase (n-C18:0), EC 2.7.8.5
   CDP-1,2-dioctadecanoylglycerol + Glycerol 3-phosphate => CMP + H+ + Phosphatidylglycerophosphate (dioctadecanoyl, n-C18:0)  (cytosol)

31. Phosphatidylserine syntase (n-C18:0), EC 2.7.8.8
   CDP-1,2-dioctadecanoylglycerol + L-Serine => CMP + H+ + Phosphatidylserine (dioctadecanoyl, n-C18:0)  (cytosol)

32. Phosphatidylserine decarboxylase (n-C18:0), EC 4.1.1.65
   H+ + Phosphatidylserine (dioctadecanoyl, n-C18:0) => CO2 + Phosphatidylethanolamine (dioctadecanoyl, n-C18:0)  (cytosol)

33. Glycerol-3-phosphate dehydrogenase (NAD), EC 1.1.1.94
   Glycerol 3-phosphate + NAD+ <=> Dihydroxyacetone phosphate + H+ + NADH  (cytosol)
   Genes: PALO_RS10725 [WP_015583568_1]

34. Lysophospholipase L2 (2-acylglycerophosphoethanolamine, n-C18:0), EC 3.1.1.5
   2-Acyl-sn-glycero-3-phosphoethanolamine (n-C18:0) + H2O => Sn-Glycero-3-phosphoethanolamine + H+ + Octadecanoate (n-C18:0)  (cytosol)
   Genes: WP_080634295.1

35. 2-acyl-glycerophospho-glycerol acyltransferase (n-C18:0)
   2-Acyl-sn-glycero-3-phosphoglycerol (n-C18:0) + ATP + Octadecanoate (n-C18:0) => AMP + Phosphatidylglycerol (dioctadecanoyl, n-C18:0) + Diphosphate  (cytosol)

36. Phosphatidylglycerol phosphate phosphatase (periplasm, n-C16:0), EC 3.1.3.27
   H2O + Phosphatidylglycerophosphate (dihexadecanoyl, n-C16:0) => Phosphatidylglycerol (dihexadecanoyl, n-C16:0) + Phosphate  (periplasm)

37. Cardiolipin synthase (periplasmic, n-C16:0)
   2 Phosphatidylglycerol (dihexadecanoyl, n-C16:0) <=> Cardiolipin (tetrahexadecanoyl, n-C16:0) + Glycerol  (periplasm)
   Genes: PALO_RS02135 [WP_015582221_1]

38. Cardiolipin hydrolase (periplasm, n-C16:0)
   Cardiolipin (tetrahexadecanoyl, n-C16:0) + H2O => H+ + 1,2-dihexadecanoyl-sn-glycerol 3-phosphate + Phosphatidylglycerol (dihexadecanoyl, n-C16:0)  (periplasm)

39. Phosphatidate phosphatase (periplasmic, n-C16:0), EC 3.1.3.4
   H2O + 1,2-dihexadecanoyl-sn-glycerol 3-phosphate => 1,2-Diacyl-sn-glycerol (dihexadecanoyl, n-C16:0) + Phosphate  (periplasm)

40. Phospholipase A2 (phosphatidate, n-C16:0) (periplasm), EC 3.1.1.4
   H2O + 1,2-dihexadecanoyl-sn-glycerol 3-phosphate => 1-hexadecanoyl-sn-glycerol 3-phosphate + H+ + Hexadecanoate (n-C16:0)  (periplasm)

41. Lysophospholipase L1 (2-acylglycerophosphotidate, n-C16:0) (periplasm), EC 3.1.1.5
   1-hexadecanoyl-sn-glycerol 3-phosphate + H2O => Glycerol 3-phosphate + H+ + Hexadecanoate (n-C16:0)  (periplasm)

42. Cardiolipin synthase (periplasmic, n-C12:0)
   2 Phosphatidylglycerol (didodecanoyl, n-C12:0) <=> Cardiolipin (tetradodecanoyl, n-C12:0) + Glycerol  (periplasm)
   Genes: PALO_RS02135 [WP_015582221_1]

43. Cardiolipin hydrolase (periplasm, n-C12:0)
   Cardiolipin (tetradodecanoyl, n-C12:0) + H2O => H+ + 1,2-didodecanoyl-sn-glycerol 3-phosphate + Phosphatidylglycerol (didodecanoyl, n-C12:0)  (periplasm)

44. Phosphatidate phosphatase (periplasmic, n-C12:0)
   H2O + 1,2-didodecanoyl-sn-glycerol 3-phosphate => 1,2-Diacyl-sn-glycerol (didodecanoyl, n-C12:0) + Phosphate  (periplasm)

45. Phospholipase A2 (phosphatidate, n-C12:0) (periplasm), EC 3.1.1.4
   H2O + 1,2-didodecanoyl-sn-glycerol 3-phosphate => 1-dodecanoyl-sn-glycerol 3-phosphate + Dodecanoate (n-C12:0) + H+  (periplasm)

46. Lysophospholipase L1 (2-acylglycerophosphotidate, n-C12:0) (periplasm), EC 3.1.1.5
   1-dodecanoyl-sn-glycerol 3-phosphate + H2O => Dodecanoate (n-C12:0) + Glycerol 3-phosphate + H+  (periplasm)

47. Cardiolipin synthase (periplasmic, n-C18:0)
   2 Phosphatidylglycerol (dioctadecanoyl, n-C18:0) <=> Cardiolipin (tetraoctadecanoyl, n-C18:0) + Glycerol  (periplasm)
   Genes: PALO_RS02135 [WP_015582221_1]

48. Cardiolipin hydrolase (periplasm, n-C18:0)
   Cardiolipin (tetraoctadecanoyl, n-C18:0) + H2O => H+ + 1,2-dioctadecanoyl-sn-glycerol 3-phosphate + Phosphatidylglycerol (dioctadecanoyl, n-C18:0)  (periplasm)

49. Phospholipase A2 (phosphatidate, n-C18:0) (periplasm), EC 3.1.1.4
   H2O + 1,2-dioctadecanoyl-sn-glycerol 3-phosphate => 1-octadecanoyl-sn-glycerol 3-phosphate + H+ + Octadecanoate (n-C18:0)  (periplasm)

50. Lysophospholipase L1 (2-acylglycerophosphotidate, n-C18:0) (periplasm), EC 3.1.1.5
   1-octadecanoyl-sn-glycerol 3-phosphate + H2O => Glycerol 3-phosphate + H+ + Octadecanoate (n-C18:0)  (periplasm)

51. Phospholipase A1 (phosphatidylglycerol, n-C18:0) (periplasm)
   H2O + Phosphatidylglycerol (dioctadecanoyl, n-C18:0) => 2-Acyl-sn-glycero-3-phosphoglycerol (n-C18:0) + H+ + Octadecanoate (n-C18:0)  (periplasm)

52. Phosphatidylglycerol phosphate phosphatase (periplasm, n-C18:0), EC 3.1.3.27
   H2O + Phosphatidylglycerophosphate (dioctadecanoyl, n-C18:0) => Phosphatidylglycerol (dioctadecanoyl, n-C18:0) + Phosphate  (periplasm)

53. Phospholipase A1 (phosphatidylethanolamine, n-C12:0) (periplasm)
   H2O + Phosphatidylethanolamine (didodecanoyl, n-C12:0) => 2-Acyl-sn-glycero-3-phosphoethanolamine (n-C12:0) + Dodecanoate (n-C12:0) + H+  (periplasm)

54. Phospholipase A1 (phosphatidylethanolamine, n-C14:0) (periplasm)
   H2O + Phosphatidylethanolamine (ditetradecanoyl, n-C14:0) => 2-Acyl-sn-glycero-3-phosphoethanolamine (n-C14:0) + H+ + Tetradecanoate (n-C14:0)  (periplasm)

55. Phospholipase A1 (phosphatidylethanolamine, n-C14:1) (periplasm)
   H2O + Phosphatidylethanolamine (ditetradec-7-enoyl, n-C14:1) => 2-Acyl-sn-glycero-3-phosphoethanolamine (n-C14:1) + H+ + Tetradecenoate (n-C14:1)  (periplasm)

56. Phospholipase A1 (phosphatidylethanolamine, n-C16:0) (periplasm), EC 3.1.1.32
   H2O + Phosphatidylethanolamine (dihexadecanoyl, n-C16:0) => 2-Acyl-sn-glycero-3-phosphoethanolamine (n-C16:0) + H+ + Hexadecanoate (n-C16:0)  (periplasm)

57. Phospholipase A1 (phosphatidylethanolamine, n-C16:1) (periplasm)
   H2O + Phosphatidylethanolamine (dihexadec-9enoyl, n-C16:1) => 2-Acyl-sn-glycero-3-phosphoethanolamine (n-C16:1) + H+ + Hexadecenoate (n-C16:1)  (periplasm)

58. Phospholipase A1 (phosphatidylethanolamine, n-C18:0) (periplasm), EC 3.1.1.32
   H2O + Phosphatidylethanolamine (dioctadecanoyl, n-C18:0) => 2-Acyl-sn-glycero-3-phosphoethanolamine (n-C18:0) + H+ + Octadecanoate (n-C18:0)  (periplasm)

59. Phospholipase A1 (phosphatidylglycerol, n-C14:0) (periplasm)
   H2O + Phosphatidylglycerol (ditetradecanoyl, n-C14:0) => 2-Acyl-sn-glycero-3-phosphoglycerol (n-C14:0) + H+ + Tetradecanoate (n-C14:0)  (periplasm)

60. Phospholipase A1 (phosphatidylglycerol, n-C14:1) (periplasm)
   H2O + Phosphatidylglycerol (ditetradec-7-enoyl, n-C14:1) => 2-Acyl-sn-glycero-3-phosphoglycerol (n-C14:1) + H+ + Tetradecenoate (n-C14:1)  (periplasm)

61. Phospholipase A1 (phosphatidylglycerol, n-C18:1) (periplasm)
   H2O + Phosphatidylglycerol (dioctadec-11-enoyl, n-C18:1) => 2-Acyl-sn-glycero-3-phosphoglycerol (n-C18:1) + H+ + Octadecenoate (n-C18:1)  (periplasm)

62. Phospholipase A2 (phosphatidate, n-C16:1) (periplasm)
   H2O + 1,2-dihexadec-9-enoyl-sn-glycerol 3-phosphate => 1-hexadec-9-enoyl-sn-glycerol 3-phosphate + H+ + Hexadecenoate (n-C16:1)  (periplasm)

63. Lysophospholipase L1 (2-acylglycerophosphotidate, n-C16:1) (periplasm)
   1-hexadec-9-enoyl-sn-glycerol 3-phosphate + H2O => Glycerol 3-phosphate + H+ + Hexadecenoate (n-C16:1)  (periplasm)

Genes: PALO_RS03620, WP_015582558.1, PALO_RS07240, pgsA, PALO_RS02135, PALO_RS03425, PALO_RS10725, WP_015582652.1, PALO_RS11370, WP_080634295.1, clsA